One subsystem of Pseudomonas_aeruginosa_W25637_SEED_model (liaochen1988/Source_code_for_Pseudomonas_Metabolomics_Paper), a genome-scale metabolic model of Pseudomonas aeruginosa: 13 reactions and 13 genes.
The model file names no subsystems; reactions are grouped by the subsystem or pathway that their identifiers have in BiGG, VMH, KEGG or MetaCyc, so a group may be only a fragment of its pathway.

reaction | equation | compartment | EC | gene rule | PMID
D-erythrose 4-phosphate:NAD+ oxidoreductase | H2O + NAD + D-Erythrose4-phosphate → NADH + 2 H+ + 4-Phosphoerythronate | cytosol_0 | 1.2.1.72 | fig|287.6634.peg.1988 or fig|287.6634.peg.597 | -
4-phospho-D-erythronate:NAD+ 2-oxidoreductase | NAD + 4-Phosphoerythronate ⇌ NADH + H+ + 2-Oxo-3-hydroxy-4-phosphobutanoate | cytosol_0 | 1.1.1.290 | fig|287.6634.peg.4120 | -
O-Phospho-4-hydroxy-L-threonine:2-oxoglutarate aminotransferase | 2-Oxoglutarate + 4-(Phosphonooxy)-threonine ⇌ L-Glutamate + 2-Oxo-3-hydroxy-4-phosphobutanoate | cytosol_0 | 2.6.1.52 | fig|287.6634.peg.2016 | -
NAD-dependent threonine 4-phosphate dehydrogenase | NAD + 4-(Phosphonooxy)-threonine ⇌ NADH + H+ + 2-Amino-3-oxo-4-phosphonooxybutyrate | cytosol_0 | 1.1.1.262 | (fig|287.6634.peg.4869 or fig|287.6634.peg.640) or (fig|287.6634.peg.4869 or fig|287.6634.peg.640) | -
rxn05116 | H+ + 2-Amino-3-oxo-4-phosphonooxybutyrate → CO2 + 3-Amino-2-oxopropyl phosphate | cytosol_0 | - | fig|287.6634.peg.4869 or fig|287.6634.peg.640 | -
pyridoxine 5'-phosphate synthase | 1-deoxy-D-xylulose5-phosphate + 3-Amino-2-oxopropyl phosphate → 2 H2O + Phosphate + H+ + Pyridoxine phosphate | cytosol_0 | 2.6.99.2 | fig|287.6634.peg.3321 | -
ATP pyridoxine 5 phosphotransferase | ATP + Pyridoxol ⇌ ADP + H+ + Pyridoxine phosphate | cytosol_0 | 2.7.1.-, 2.7.1.35 | fig|287.6634.peg.6954 or (fig|287.6634.peg.4370 or fig|287.6634.peg.6933) | -
Pyridoxine 5-phosphate:oxygen oxidoreductase (deaminating) | O2 + Pyridoxine phosphate → Pyridoxal phosphate + H2O2 | cytosol_0 | 1.4.3.5 | fig|287.6634.peg.3642 | -
ATP:pyridoxal 5'-phosphotransferase | ATP + Pyridoxal ⇌ ADP + Pyridoxal phosphate + H+ | cytosol_0 | 2.7.1.35 | fig|287.6634.peg.6954 or (fig|287.6634.peg.6933 or fig|287.6634.peg.4370) | -
O-Phospho-4-hydroxy-L-threonine phospho-lyase (adding water) | H2O + 4-(Phosphonooxy)-threonine → Phosphate + 4-Hydroxy-L-threonine | cytosol_0 | 4.2.3.1 | fig|287.6634.peg.1372 | -
ATP:pyridoxal 5'-phosphotransferase | ATP + PM ⇌ ADP + H+ + Pyridoxamine phosphate | cytosol_0 | 2.7.1.35 | fig|287.6634.peg.6954 or (fig|287.6634.peg.6933 or fig|287.6634.peg.4370) | -
Pyridoxamine-5'-phosphate:oxygen oxidoreductase (deaminating) | H2O + O2 + Pyridoxamine phosphate → NH3 + Pyridoxal phosphate + H2O2 | cytosol_0 | 1.4.3.5 | fig|287.6634.peg.3642 | -
Pyridoxine:oxygen oxidoreductase (deaminating) | O2 + Pyridoxol → H2O2 + Pyridoxal | cytosol_0 | 1.1.3.12, 1.4.3.5 | fig|287.6634.peg.1401 or fig|287.6634.peg.1401 | -

Genes: fig|287.6634.peg.3321, fig|287.6634.peg.1988, fig|287.6634.peg.597, fig|287.6634.peg.3642, fig|287.6634.peg.4869, fig|287.6634.peg.640, fig|287.6634.peg.4120, fig|287.6634.peg.6954, fig|287.6634.peg.6933, fig|287.6634.peg.4370, fig|287.6634.peg.1372, fig|287.6634.peg.1401, fig|287.6634.peg.2016

Subsystem: Vitamin B6 metabolism